Tyrosine metabolism in Thermus scotoductus (strain ATCC 700910 / SA-01)
Subsystem of Path2Models BMID000000140551, a genome-scale metabolic model of Thermus scotoductus (strain ATCC 700910 / SA-01). It holds 17 reactions and 14 genes.
The model assigns no subsystems; reactions are grouped by the KEGG pathway of their KEGG reaction, so a group may be only a fragment of its pathway. Arrows are two-way because the pipeline did not curate directions.

1. Succinate-semialdehyde:NADP+ oxidoreductase (MNXR4910_i), EC 1.2.1.16, 1.2.1.79
   2 H(+) + succinate(2-) + NADPH ⇌ 4-oxobutanoate + H2O + NADP(+)  (intracellular)
   Genes: TSC_c12650 or MetaCyc_GCD4_1262_MONOMER
   KEGG R00714

2. 5-carboxymethyl-2-hydroxymuconic-semialdehyde:NADP+ oxidoreductase (MNXR59642_i), EC 1.1.1.312, 1.2.1.45
   H(+) + H(+) + (3E)-5-oxopent-3-ene-1,2,5-tricarboxylate + NADPH ⇌ 5-Carboxymethyl-2-hydroxymuconic semialdehyde + H2O + NADP(+)  (intracellular)
   Genes: TSC_c10440
   KEGG R04419

3. 5-carboxymethyl-2-hydroxymuconic-semialdehyde:NAD+ oxidoreductase (MNXR56603_i), EC 1.1.1.312, 1.2.1.45, 1.2.1.60
   2 H(+) + NADH(2-) + (3E)-5-oxopent-3-ene-1,2,5-tricarboxylate ⇌ 5-Carboxymethyl-2-hydroxymuconic semialdehyde + H2O + NAD(+)  (intracellular)
   Genes: TSC_c10440 or MetaCyc_GCD4_1043_MONOMER
   KEGG R04418

4. 3,4-Dihydroxyphenylacetate:oxygen 2,3-oxidoreductase (decyclizing) (MNXR56777_i), EC 1.13.11.15
   H(+) + 5-Carboxymethyl-2-hydroxymuconic semialdehyde ⇌ dioxygen + (3,4-dihydroxyphenyl)acetate  (intracellular)
   Genes: MetaCyc_GCD4_1046_MONOMER
   KEGG R03303

5. 4-hydroxyphenylacetate,NADH:oxygen oxidoreductase (3-hydroxylating) (MNXR10295_i), EC 1.14.14.9
   H2O + (3,4-dihydroxyphenyl)acetate + NAD(+) ⇌ H(+) + NADH(2-) + dioxygen + 4-hydroxyphenylacetate  (intracellular)
   Genes: TSC_c10450
   KEGG R02698

6. Succinate-semialdehyde:NAD+ oxidoreductase (MNXR4909_i), EC 1.2.1.16, 1.2.1.24
   2 H(+) + NADH(2-) + succinate(2-) ⇌ 4-oxobutanoate + H2O + NAD(+)  (intracellular)
   Genes: TSC_c12650
   KEGG R00713

7. 3-Hydroxyphenylacetate,NADH:oxygen oxidoreductase (3-hydroxylating) (MNXR15304_i), EC 1.14.14.9
   H2O + (3,4-dihydroxyphenyl)acetate + NAD(+) ⇌ H(+) + NADH(2-) + 3-hydroxyphenylacetate + dioxygen  (intracellular)
   Genes: TSC_c10450
   KEGG R03299

8. 4-Hydroxyphenylethanol:NAD+ oxidoreductase (MNXR15629_i), EC 1.1.1.1, 1.1.1.90
   H(+) + NADH(2-) + (4-hydroxyphenyl)acetaldehyde ⇌ 2-(4-hydroxyphenyl)ethanol + NAD(+)  (intracellular)
   Genes: MetaCyc_GCD4_1970_MONOMER
   KEGG R04304

9. 3,4-Dihydroxymandelaldehyde:NAD+ oxidoreductase (MNXR117_i), EC 1.2.1.3, 1.2.1.5
   H(+) + H(+) + NADH(2-) + 3,4-dihydroxymandelate ⇌ 3,4-dihydroxymandelaldehyde + H2O + NAD(+)  (intracellular)
   Genes: MetaCyc_GCD4_1159_MONOMER or MetaCyc_GCD4_1336_MONOMER or MetaCyc_GCD4_1670_MONOMER
   KEGG R04882

10. 3,4-dihydroxyphenylethyleneglycol:NAD+ oxidoreductase (MNXR111_i), EC 1.1.1.1
   3,4-dihydroxyphenylethyleneglycol + NAD(+) ⇌ H(+) + NADH(2-) + 3,4-dihydroxymandelaldehyde  (intracellular)
   Genes: MetaCyc_GCD4_1970_MONOMER
   KEGG R04880

11. 3,4-Dihydroxyphenylacetaldehyde:NAD+ oxidoreductase (MNXR115_i), EC 1.2.1.29, 1.2.1.3, 1.2.1.5
   2 H(+) + NADH(2-) + (3,4-dihydroxyphenyl)acetate ⇌ 3,4-dihydroxyphenylacetaldehyde + H2O + NAD(+)  (intracellular)
   Genes: MetaCyc_GCD4_1159_MONOMER or MetaCyc_GCD4_1336_MONOMER or MetaCyc_GCD4_1670_MONOMER
   KEGG R03300

12. 3-Methoxy-4-hydroxyphenylglycolaldehyde:NAD+ oxidoreductase (MNXR177_i), EC 1.2.1.3, 1.2.1.5
   2 H(+) + NADH(2-) + vanillylmandelate ⇌ 3-methoxy-4-hydroxyphenylglycolaldehyde + H2O + NAD(+)  (intracellular)
   Genes: MetaCyc_GCD4_1159_MONOMER or MetaCyc_GCD4_1336_MONOMER or MetaCyc_GCD4_1670_MONOMER
   KEGG R04891

13. L-Tyrosine:oxygen oxidoreductase (deaminating) (MNXR14134_i), EC 1.4.3.2
   H(+) + H2O + dioxygen + L-tyrosine zwitterion ⇌ H(+) + NH4(+) + 3-(4-hydroxyphenyl)pyruvate + hydrogen peroxide  (intracellular)
   Genes: TSC_c10570 or TSC_c24520
   KEGG R00729

14. L-tyrosine:2-oxoglutarate aminotransferase (MNXR32524_i), EC 2.6.1.1, 2.6.1.5, 2.6.1.57, 2.6.1.9
   2-oxoglutarate + L-tyrosine zwitterion ⇌ 3-(4-hydroxyphenyl)pyruvate + L-glutamate  (intracellular)
   Genes: TSC_c24520 or TSC_c10570 or MetaCyc_GCD4_581_MONOMER
   KEGG R00734

15. L-tyrosine:pyruvate aminotransferase (MNXR18726_i), EC 2.6.1.58
   pyruvate + L-tyrosine zwitterion ⇌ 3-(4-hydroxyphenyl)pyruvate + L-alanine zwitterion  (intracellular)
   Genes: TSC_c10570 or TSC_c24520
   KEGG R09254

16. 5-oxopent-3-ene-1,2,5-tricarboxylate carboxy-lyase (MNXR41531_i), EC 4.1.1.68
   H(+) + 5-Carboxy-2-oxohept-3-enedioate ⇌ CO(2) + 2-oxohept-3-enedioate  (intracellular)
   Genes: TSC_c10430
   KEGG R04380

17. R04134 (MNXR41433_i), EC 5.3.3.-
   2-oxohept-3-enedioate ⇌ 2-Oxohept-3-enedioate  (intracellular)
   Genes: TSC_c10430
   KEGG R04134